# De Novo Triacylglycerol Biosynthesis TG(18:1(9Z)/18:4(6Z,9Z,12Z,15Z)/20:3(8Z,11Z,14Z)) (SMP0075214, PW076230)

Organism: Bos taurus
Category: Metabolic

## Summary
A triglyceride (TG, triacylglycerol, TAG, or triacylglyceride) is an ester derived from glycerol and three fatty acids. Triglycerides are the main constituents of body fat in humans and other animals, as well as vegetable fat. They are also present in the blood to enable the bidirectional transference of adipose fat and blood glucose from the liver, and are a major component of human skin oils (Wikipedia). De novo biosynthesis of triglycerides is also known as the phosphatidic acid pathway, and it is mainly associated with the liver and adipose tissue. All membrane-localized enzymes are coloured dark green in the image. First, dihydroxyacetone phosphate (or glycerone phosphate) from glycolysis is used by the cytosolic enzyme glycerol-3-phosphate dehydrogenase [NAD(+)] to synthesize sn-glycerol 3-phosphate. Second, the mitochondrial outer membrane enzyme glycerol-3-phosphate acyltransferase esterifies an acyl-group to the sn-1 position of sn-glycerol 3-phosphate to form 1-acyl-sn-glycerol 3-phosphate (lysophosphatidic acid or LPA). The next three steps are localized to the endoplasmic reticulum membrane. The enzyme 1-acyl-sn-glycerol-3-phosphate acyltransferase converts LPA into phosphatidic acid (1,2-diacyl-sn-glycerol 3-phosphate) by esterifying an acyl-group to the sn-2 position of the glycerol backbone. Next, magnesium-dependent phosphatidate phosphatase catalyzes the conversion of phosphatidic acid into diacylglycerol. Last, the enzyme diacylglycerol O-acyltransferase synthesizes triacylglycerol from diacylglycerol and a fatty acyl-CoA.

## Reactions and transport
1. NADH + Dihydroxyacetone phosphate + Hydrogen Ion => NAD + Glycerol 3-phosphate; catalyst: Glycerol-3-phosphate dehydrogenase [NAD(+)], cytoplasmic (GPD1)
2. Oleoyl-CoA + Glycerol 3-phosphate => Coenzyme A + LPA(18:1(9Z)/0:0); catalyst: Dihydroxyacetone phosphate acyltransferase (GNPAT)
3. Transport: LPA(18:1(9Z)/0:0) [Mitochondrial Outer Membrane] => LPA(18:1(9Z)/0:0) [Endoplasmic Reticulum Membrane]
4. LPA(18:1(9Z)/0:0) + Stearidonoyl-CoA => Coenzyme A + PA(18:1(9Z)/18:4(6Z,9Z,12Z,15Z)); catalyst: 1-acyl-sn-glycerol-3-phosphate acyltransferase alpha (AGPAT1)
5. Water + PA(18:1(9Z)/18:4(6Z,9Z,12Z,15Z)) => DG(18:1(9Z)/18:4(6Z,9Z,12Z,15Z)/0:0) + Phosphate; catalyst: Lipin 1 (LPIN1)
6. DG(18:1(9Z)/18:4(6Z,9Z,12Z,15Z)/0:0) + Dihomo-gamma-Linolenoyl-CoA => Coenzyme A + TG(18:1(9Z)/18:4(6Z,9Z,12Z,15Z)/20:3(8Z,11Z,14Z)); catalyst: Diacylglycerol O-acyltransferase 1 (DGAT1)

## Linked pathways
Glycolysis via Dihydroxyacetone phosphate

## Proteins
Glycerol-3-phosphate dehydrogenase [NAD(+)], cytoplasmic (GPD1, Q5EA88); Dihydroxyacetone phosphate acyltransferase (GNPAT, A4IF87); Lipin 1 (LPIN1, E1BPE8); Diacylglycerol O-acyltransferase 1 (DGAT1, Q8MK44); 1-acyl-sn-glycerol-3-phosphate acyltransferase alpha (AGPAT1, Q95JH2)

## Metabolites
Coenzyme A; DG(18:1(9Z)/18:4(6Z,9Z,12Z,15Z)/0:0); Dihomo-gamma-Linolenoyl-CoA; Dihydroxyacetone phosphate; Glycerol 3-phosphate; Hydrogen Ion; LPA(18:1(9Z)/0:0); NAD; NADH; Oleoyl-CoA; PA(18:1(9Z)/18:4(6Z,9Z,12Z,15Z)); Phosphate; Stearidonoyl-CoA; TG(18:1(9Z)/18:4(6Z,9Z,12Z,15Z)/20:3(8Z,11Z,14Z)); Water